Glutamate metabolism in Eubacterium limosum KIST612
Subsystem of AGORA 1.03 Eubacterium limosum KIST612, a genome-scale metabolic model of Eubacterium limosum KIST612. It holds 8 reactions and 12 genes.

1. glutamate racemase (GLUR), EC 5.1.1.3
   D-Glutamate <-> L-glutamate(1-)  (cytosol)
   Genes: 903814.3.peg.767

2. Glutamine Synthetase (GLNS), EC 6.3.1.2
   ATP + L-glutamate(1-) + Ammonium -> ADP + L-glutamine + H+ + phosphate  (cytosol)
   Genes: 903814.3.peg.3891 or 903814.3.peg.3898

3. glutaminase (GLUN), EC 1.4.1.13, 1.4.7.1, 3.5.1.2
   L-glutamine + H2O -> L-glutamate(1-) + Ammonium  (cytosol)
   Genes: 903814.3.peg.2266

4. Glutamate Decarboxylase (GLUDC), EC 4.1.1.15
   L-glutamate(1-) + H+ -> 4-Aminobutanoate + CO2  (cytosol)
   Genes: g.3647.peg.4137 or g.3647.peg.3235

5. glutamate dehydrogenase (NAD) (GLUDxi), EC 1.4.1.2, 1.4.1.3, 1.4.1.4
   L-glutamate(1-) + H2O + NAD+ -> 2-Oxoglutarate + H+ + NADH + Ammonium  (cytosol)
   Genes: 903814.3.peg.260 or 903814.3.peg.961

6. glutamate dehydrogenase (NADP) (GLUDy), EC 1.4.1.13, 1.4.1.3, 1.4.1.4
   L-glutamate(1-) + H2O + NADP+ <-> 2-Oxoglutarate + H+ + NADPH + Ammonium  (cytosol)
   Genes: 903814.3.peg.260

7. L-Glutamate:NADP+ oxidoreductase (transaminating) (GLUOX)
   2 L-glutamate(1-) + NADP+ <-> 2-Oxoglutarate + L-glutamine + H+ + NADPH  (cytosol)
   Genes: g.3647.peg.3071 and g.3647.peg.1969

8. glutamate synthase (NADPH) (GLUSy), EC 1.4.1.13
   2-Oxoglutarate + L-glutamine + H+ + NADPH -> 2 L-glutamate(1-) + NADP+  (cytosol)
   Genes: 903814.3.peg.2260 or 903814.3.peg.3895

Genes: 903814.3.peg.3891, 903814.3.peg.3898, g.3647.peg.4137, g.3647.peg.3235, 903814.3.peg.260, 903814.3.peg.961, 903814.3.peg.2266, g.3647.peg.3071, g.3647.peg.1969, 903814.3.peg.767, 903814.3.peg.2260, 903814.3.peg.3895